Dietary fiber binding in an organism that the file does not name
Subsystem of ecMouseGEM_batch (ecModels, model), a genome-scale metabolic model of an organism that the file does not name. It holds 12 reactions.

reaction | equation | compartment | EC | gene rule | PMID
MA-R06867: Binding of Betaglucans with Glycocholate | glycocholate + Beta-Glucans → Beta Glucan-Glycocholate Complex | extracellular | - | - | -
MA-R06868: Binding of Betaglucans with Taurocholate | taurocholate + Beta-Glucans → Beta Glucan-Taurocholic Acid Complex | extracellular | - | - | -
MA-R06869: Binding of Betaglucans with Taurodeoxycholate | Beta-Glucans + taurodeoxycholate → Beta Glucan-Taurodeoxycholic Acid Complex | extracellular | - | - | -
MA-R06919: Binding of Guar Gums with Deoxyxholic Acid | 3alpha,12alpha-dihydroxy-5beta-cholanate + Gums → Guar Gum-Deoxyxholic Acid Complex | extracellular | - | - | -
MA-R06920: Binding of Guar Gums with Glycocholate | glycocholate + Gums → Guar Gum-Glycocholate Complex | extracellular | - | - | -
MA-R06922: Binding of Guar Gums with Taurocholate | taurocholate + Gums → Guar Gum-Taurocholic Acid Complex | extracellular | - | - | -
MA-R07159: Binding of Pectins with Deoxycholic Acid | H+ + 3alpha,12alpha-dihydroxy-5beta-cholanate + Pectin → Pectin-Deoxycholic Acid Complex | extracellular | - | - | -
MA-R07176: Binding of Pectins with Glycocholate | glycocholate + H+ + Pectin → Pectin-Glycocholate Complex | extracellular | - | - | -
MA-R07177: Binding of Pectins with Taurocholate | H+ + taurocholate + Pectin → Pectin-Taurocholic Acid Complex | extracellular | - | - | -
MA-R07195: Binding of Psyllium with Glycocholate | glycocholate + Psyllium → Psillium-Glycocholic Acid Complex | extracellular | - | - | -
MA-R07255: Binding of Psyllium with Taurocholate | taurocholate + Psyllium → Psyllium-Taurocholic Acid Complex | extracellular | - | - | -
MA-R07439: Binding of Psyllium with Taurodeoxycholate | taurodeoxycholate + Psyllium → Psyllium-Taurodeoxycholic Acid Complex | extracellular | - | - | -